A KEGG organism pathway
Organism: Mycobacterium tuberculosis Haarlem (Prokaryotes > Bacteria > Actinomycetota > Mycobacterium)
Projected from a reference pathway through KEGG orthologs, so not all of it need apply to this organism.

Reaction sequence 1:
(1) L-Ornithine <=> L-Glutamate 5-semialdehyde. L-Ornithine + 2-Oxoglutarate <=> L-Glutamate 5-semialdehyde + L-Glutamate (R00667, EC 2.6.1.13). Catalysed by ornithine--oxo-acid transaminase: TBHG_02260.
(2) L-Glutamate 5-semialdehyde <=> (S)-1-Pyrroline-5-carboxylate. L-Glutamate 5-semialdehyde <=> (S)-1-Pyrroline-5-carboxylate + H2O (R03314). Non-enzymatic.
(3) (S)-1-Pyrroline-5-carboxylate <=> L-Proline. L-Proline + NAD+ <=> (S)-1-Pyrroline-5-carboxylate + NADH + H+ (R01248, EC 1.5.1.2). Catalysed by pyrroline-5-carboxylate reductase: TBHG_00499. Alternatively: L-Proline + NADP+ <=> (S)-1-Pyrroline-5-carboxylate + NADPH + H+ (R01251, EC 1.5.1.2). Catalysed by pyrroline-5-carboxylate reductase: TBHG_00499.
(4) L-Proline => (S)-1-Pyrroline-5-carboxylate. L-Proline + Quinone <=> (S)-1-Pyrroline-5-carboxylate + Hydroquinone (R01253, EC 1.5.5.2). Catalysed by proline dehydrogenase: TBHG_01171.

Reaction sequence 2:
(1) L-Glutamate => L-Glutamyl 5-phosphate. ATP + L-Glutamate <=> ADP + L-Glutamyl 5-phosphate (R00239, EC 2.7.2.11). Catalysed by glutamate 5-kinase: TBHG_02380.
(2) L-Glutamyl 5-phosphate => L-Glutamate 5-semialdehyde. L-Glutamate 5-semialdehyde + Orthophosphate + NADP+ <=> L-Glutamyl 5-phosphate + NADPH + H+ (R03313, EC 1.2.1.41). Catalysed by glutamate-5-semialdehyde dehydrogenase: TBHG_02366.
(3) L-Glutamate 5-semialdehyde <=> (S)-1-Pyrroline-5-carboxylate. L-Glutamate 5-semialdehyde <=> (S)-1-Pyrroline-5-carboxylate + H2O (R03314). Non-enzymatic.
(4) (S)-1-Pyrroline-5-carboxylate <=> L-Proline. Reaction R01251 (TBHG_00499), as in step 3 of reaction sequence 1.

Reaction sequence 3 (genes listed for only part of it):
(1) Putrescine => N-Acetylputrescine. Reaction R01156. No gene is listed for this step.
(2) N-Acetylputrescine => N4-Acetylaminobutanal. N-Acetylputrescine + H2O + Oxygen <=> N4-Acetylaminobutanal + Ammonia + Hydrogen peroxide (R04025, EC 1.4.3.4). Catalysed by monoamine oxidase: TBHG_03102.
(3) N4-Acetylaminobutanal => 4-Acetamidobutanoate. N4-Acetylaminobutanal + NAD+ + H2O <=> 4-Acetamidobutanoate + NADH + H+ (R05050, EC 1.2.1.3). Catalysed by aldehyde dehydrogenase (NAD+): TBHG_00760, TBHG_00147, TBHG_00223.
(4) 4-Acetamidobutanoate => 4-Aminobutanoate. Reaction R01987. No gene is listed for this step.

Further reactions:
* S-Adenosylmethioninamine + Putrescine => Spermidine. S-Adenosylmethioninamine + Putrescine <=> 5'-Methylthioadenosine + Spermidine (R01920, EC 2.5.1.16). Catalysed by spermidine synthase: TBHG_02538.
* L-Glutamate 5-semialdehyde => L-Glutamate. L-Glutamate 5-semialdehyde + NADP+ + H2O <=> L-Glutamate + NADPH + H+ (R13148, EC 1.2.1.88). Catalysed by 1-pyrroline-5-carboxylate dehydrogenase: TBHG_01170.
* L-Arginine => L-Ornithine. L-Arginine + 2 H2O <=> L-Ornithine + CO2 + 2 Ammonia (R13308, EC 3.5.3.27). Catalysed by arginine dihydrolase: TBHG_02261.
* 4-Guanidinobutanamide => 4-Guanidinobutanoate. 4-Guanidinobutanamide + H2O <=> 4-Guanidinobutanoate + Ammonia (R03180, EC 3.5.1.4). Catalysed by amidase: TBHG_03313, TBHG_03107, TBHG_01247, TBHG_02302, TBHG_02817.
* 4-Aminobutyraldehyde => 4-Aminobutanoate. 4-Aminobutyraldehyde + NADP+ + H2O <=> 4-Aminobutanoate + NADPH + H+ (R01986, EC 1.2.1.3). Catalysed by aldehyde dehydrogenase (NAD+): TBHG_00760, TBHG_00147, TBHG_00223.
* 4-Aminobutyraldehyde => 4-Aminobutanoate. 4-Aminobutyraldehyde + NAD+ + H2O <=> 4-Aminobutanoate + NADH + H+ (R02549, EC 1.2.1.3). Catalysed by aldehyde dehydrogenase (NAD+): TBHG_00760, TBHG_00147, TBHG_00223.
* L-Glutamate 5-semialdehyde => L-Glutamate. L-Glutamate 5-semialdehyde + NAD+ + H2O <=> L-Glutamate + NADH + H+ (R00245, EC 1.2.1.88). Catalysed by 1-pyrroline-5-carboxylate dehydrogenase: TBHG_01170.
* (S)-1-Pyrroline-5-carboxylate => L-Glutamate. (S)-1-Pyrroline-5-carboxylate + NAD+ + 2 H2O <=> L-Glutamate + NADH + H+ (R00707, EC 1.2.1.88). Catalysed by 1-pyrroline-5-carboxylate dehydrogenase: TBHG_01170.
* L-1-Pyrroline-3-hydroxy-5-carboxylate => Hydroxyproline. Hydroxyproline + NAD+ <=> L-1-Pyrroline-3-hydroxy-5-carboxylate + NADH + H+ (R03291, EC 1.5.1.2). Catalysed by pyrroline-5-carboxylate reductase: TBHG_00499.
* L-1-Pyrroline-3-hydroxy-5-carboxylate => Hydroxyproline. Hydroxyproline + NADP+ <=> L-1-Pyrroline-3-hydroxy-5-carboxylate + NADPH + H+ (R03293, EC 1.5.1.2). Catalysed by pyrroline-5-carboxylate reductase: TBHG_00499.
* L-4-Hydroxyglutamate semialdehyde => L-erythro-4-Hydroxyglutamate. L-erythro-4-Hydroxyglutamate + NADH + H+ <=> L-4-Hydroxyglutamate semialdehyde + NAD+ + H2O (R05051, EC 1.2.1.88). Catalysed by 1-pyrroline-5-carboxylate dehydrogenase: TBHG_01170.
* L-1-Pyrroline-3-hydroxy-5-carboxylate => L-erythro-4-Hydroxyglutamate. L-1-Pyrroline-3-hydroxy-5-carboxylate + NAD+ + 2 H2O <=> L-erythro-4-Hydroxyglutamate + NADH + H+ (R04444, EC 1.2.1.88). Catalysed by 1-pyrroline-5-carboxylate dehydrogenase: TBHG_01170.
* L-1-Pyrroline-3-hydroxy-5-carboxylate => L-erythro-4-Hydroxyglutamate. L-1-Pyrroline-3-hydroxy-5-carboxylate + NADP+ + 2 H2O <=> L-erythro-4-Hydroxyglutamate + NADPH + H+ (R04445, EC 1.2.1.88). Catalysed by 1-pyrroline-5-carboxylate dehydrogenase: TBHG_01170.
* D-Proline => 1-Pyrroline-2-carboxylate. D-Proline + Oxygen <=> 1-Pyrroline-2-carboxylate + Hydrogen peroxide (R02894, EC 1.4.3.3). Catalysed by D-amino-acid oxidase: TBHG_01861.
* Peptide => L-Proline. Peptide + H2O <=> L-Proline + Peptide (R00135, EC 3.4.11.5). Catalysed by proline iminopeptidase: TBHG_00828.

The pathway described above: Arginine and proline metabolism - Mycobacterium tuberculosis Haarlem
KEGG pathway mtul00330
Class: Metabolism > Amino acid metabolism

Modules complete in this genome:
* Proline biosynthesis, glutamate => proline (M00015)
* Proline degradation, proline => glutamate (M00970)
* Proline metabolism (M00972)
